Path2Models BMID000000141653: Methane metabolism
Organism: Caldisericum exile (strain DSM 21853 / NBRC 104410 / AZM16c01)
16 reactions and 25 genes.
The model assigns no subsystems; reactions are grouped by the KEGG pathway of their KEGG reaction, so a group may be only a fragment of its pathway. Arrows are two-way because the pipeline did not curate directions.

reaction | equation | compartment | EC | gene rule | PMID
D-fructose-1,6-bisphosphate D-glyceraldehyde-3-phosphate-lyase (glycerone-phosphate-forming) | D-fructofuranose 1,6-bisphosphate(4-) <-> D-glyceraldehyde 3-phosphate + glycerone phosphate | intracellular | 4.1.2.13 | CSE_03520 | -
2-Phospho-D-glycerate 2,3-phosphomutase | 3-phospho-D-glycerate <-> 2-phospho-D-glycerate | intracellular | 5.4.2.1, 5.4.2.4 | CSE_03430 | -
2-phospho-D-glycerate hydro-lyase (phosphoenolpyruvate-forming) | H2O + phosphoenolpyruvate <-> 2-phospho-D-glycerate | intracellular | 4.2.1.11 | CSE_08420 | -
ATP:D-fructose-6-phosphate 1-phosphotransferase | H(+) + D-fructofuranose 1,6-bisphosphate(4-) + ADP <-> ATP + beta-D-fructofuranose 6-phosphate(2-) | intracellular | 2.7.1.11 | CSE_07990 or CSE_08000 or CSE_14840 | -
D-Fructose-1,6-bisphosphate 1-phosphohydrolase | H2O + D-fructofuranose 1,6-bisphosphate(4-) <-> beta-D-fructofuranose 6-phosphate(2-) + phosphate | intracellular | 3.1.3.11 | CSE_07990 or CSE_08000 or CSE_14840 | -
phosphate:oxaloacetate carboxy-lyase (adding phosphate;phosphoenolpyruvate-forming) | H(+) + oxaloacetate + phosphate <-> CO(2) + H2O + phosphoenolpyruvate | intracellular | 4.1.1.31 | CSE_13800 or CSE_06720 | -
pyruvate:ferredoxin 2-oxidoreductase (CoA-acetylating) | H(+) + CO(2) + reduced ferredoxin + acetyl-CoA(4-) <-> CoA + oxidized ferredoxin + pyruvate | intracellular | 1.2.7.-, 1.2.7.1 | CSE_06840 or CSE_06850 or CSE_06860 or CSE_06870 or CSE_01730 or CSE_01740 or CSE_01750 or CSE_03960 | -
carbon-monoxide,water:ferredoxin oxidoreductase | CO(2) + reduced ferredoxin <-> oxidized ferredoxin + H2O + carbon monoxide(1+) | intracellular | 1.2.7.4 | CSE_02240 or CSE_06770 or CSE_07180 or CSE_07190 | -
carbon monoxide dehydrogenase/acetyl-CoA synthase (CODH/ACS) | H(+) + acetyl-CoA(4-) + 5,6,7,8-tetrahydromethanopterin(3-) <-> CoA + 5-methyl-5,6,7,8-tetrahydromethanopterin + carbon monoxide(1+) | intracellular | 1.2.7.4, 1.2.99.2, 2.1.1.245, 2.3.1.-, 2.3.1.169 | CSE_02240 or CSE_06770 or CSE_07180 or CSE_07190 | -
ATP:pyruvate,water phosphotransferase | H2O + pyruvate + ATP <-> 2 H(+) + AMP + phosphoenolpyruvate + phosphate | intracellular | 2.7.9.2 | CSE_06940 | -
Formate:NAD+ oxidoreductase | formate + NAD(+) <-> NADH(2-) + CO(2) | intracellular | 1.2.1.2 | CSE_11930 | -
formate:NADP+ oxidoreductase | formate + NADP(+) <-> CO(2) + NADPH | intracellular | 1.2.1.2, 1.2.1.43 | CSE_11930 | -
ATP:acetate phosphotransferase | acetyl phosphate(2-) + ADP <-> acetate + ATP | intracellular | 2.7.2.1, 2.7.2.15 | CSE_03950 | -
5,10-Methylenetetrahydrofolate:glycine hydroxymethyltransferase | (6R)-5,10-methylenetetrahydrofolate + H2O + glycine <-> L-serine + (6S)-5,6,7,8-tetrahydrofolate | intracellular | 2.1.2.1 | CSE_07530 or CSE_13390 | -
5,10-methylenetetrahydromethanopterin:glycine hydroxymethyltransferase | H2O + glycine + 5,10-methylenetetrahydromethanopterin(3-) <-> L-serine + 5,6,7,8-tetrahydromethanopterin(3-) | intracellular | 2.1.2.-, 2.1.2.1 | CSE_07530 | -
L-Serine:glyoxylate aminotransferase | L-serine + glyoxylate <-> glycine + 3-hydroxypyruvate | intracellular | 2.6.1.45 | CSE_07530 | -

Genes: CSE_03520, CSE_08420, CSE_03430, CSE_07990, CSE_08000, CSE_14840, CSE_06840, CSE_06850, CSE_06860, CSE_06870, CSE_01730, CSE_01740, CSE_01750, CSE_03960, CSE_07530, CSE_13390, CSE_13800, CSE_06720, CSE_03950, CSE_11930, CSE_02240, CSE_06770, CSE_07180, CSE_07190, CSE_06940